Glycolysis / Gluconeogenesis in Lactobacillus delbrueckii subsp. bulgaricus ATCC 11842 = JCM 1002
Subsystem of KBase model GCF_000056065.1, a genome-scale metabolic model of Lactobacillus delbrueckii subsp. bulgaricus ATCC 11842 = JCM 1002. It holds 14 reactions and 16 genes.
The model file names no subsystems; reactions are grouped by the subsystem or pathway that their identifiers have in BiGG, VMH, KEGG or MetaCyc, so a group may be only a fragment of its pathway.

reaction | equation | compartment | EC | gene rule | PMID
rxn03482_c0: Salicin 6-phosphate glucohydrolase | H2O + Salicin-6P -> beta-D-Glucose 6-phosphate + Saligenin | cytosol | 3.2.1.86 | LDB_RS05295 | -
rxn02380_c0: beta-D-Glucose 6-phosphate ketol-isomerase | beta-D-Glucose 6-phosphate <-> D-fructose-6-phosphate | cytosol | 5.3.1.9 | LDB_RS03005 | -
rxn01169_c0: ATP:beta-D-glucose 6-phosphotransferase | ATP + beta-D-Glucose <-> ADP + H+ + beta-D-Glucose 6-phosphate | cytosol | 2.7.1.1, 2.7.1.2 | LDB_RS00475 | -
rxn01977_c0: alpha-D-Glucose 6-phosphate ketol-isomerase | D-glucose-6-phosphate <-> beta-D-Glucose 6-phosphate | cytosol | 5.1.3.15, 5.3.1.9 | LDB_RS03005 | -
rxn00781_c0: D-Glyceraldehyde-3-phosphate:NAD+ oxidoreductase(phosphorylating) | NAD + Phosphate + Glyceraldehyde3-phosphate <-> NADH + H+ + 1,3-Bisphospho-D-glycerate | cytosol | 1.2.1.12, 1.2.1.59 | LDB_RS02735 | -
rxn01100_c0: ATP:3-phospho-D-glycerate 1-phosphotransferase | ATP + 3-Phosphoglycerate <-> ADP + 1,3-Bisphospho-D-glycerate | cytosol | 2.7.2.3 | LDB_RS02740 | -
rxn00499_c0: (S)-Lactate:NAD+ oxidoreductase | NAD + L-Lactate <-> NADH + Pyruvate + H+ | cytosol | 1.1.1.27 | LDB_RS00480 and LDB_RS00365 | -
rxn00148_c0: ATP:pyruvate 2-O-phosphotransferase | ATP + Pyruvate <-> ADP + Phosphoenolpyruvate + H+ | cytosol | 2.7.1.40 | LDB_RS03675 | -
rxn00459_c0: 2-phospho-D-glycerate hydro-lyase (phosphoenolpyruvate-forming) | 2-Phospho-D-glycerate <-> H2O + Phosphoenolpyruvate | cytosol | 4.2.1.11 | LDB_RS05525 | -
rxn00747_c0: D-glyceraldehyde-3-phosphate aldose-ketose-isomerase | Glyceraldehyde3-phosphate <-> Glycerone-phosphate | cytosol | 5.3.1.1 | LDB_RS02745 | -
rxn03481_c0: Arbutin 6-phosphate glucohydrolase | H2O + Arbutin-6P -> Quinol + beta-D-Glucose 6-phosphate | cytosol | 3.2.1.86 | LDB_RS05295 | -
rxn01106_c0: 2-Phospho-D-glycerate 2,3-phosphomutase | 2-Phospho-D-glycerate <-> 3-Phosphoglycerate | cytosol | 5.4.2.1, 5.4.2.11, 5.4.2.12 | LDB_RS08355 and LDB_RS00975 and LDB_RS07525 | -
rxn00543_c0: Ethanol:NAD+ oxidoreductase | NAD + Ethanol <-> NADH + H+ + Acetaldehyde | cytosol | 1.1.1.1, 1.1.1.71 | LDB_RS04030 and LDB_RS04035 | -
rxn00779_c0: D-glyceraldehyde 3-phosphate:NADP+ oxidoreductase | H2O + NADP + Glyceraldehyde3-phosphate -> NADPH + 2 H+ + 3-Phosphoglycerate | cytosol | 1.2.1.9 | LDB_RS05065 | -

Genes: LDB_RS03675, LDB_RS05295, LDB_RS02735, LDB_RS03005, LDB_RS00480, LDB_RS00365, LDB_RS02745, LDB_RS00475, LDB_RS02740, LDB_RS08355, LDB_RS00975, LDB_RS07525, LDB_RS04030, LDB_RS04035, LDB_RS05525, LDB_RS05065